One subsystem of SRR9222150.asm1 (Gibbons-Lab/2021_microbiome_course_data), a genome-scale metabolic model of an organism or community that the file does not name: 3 reactions and 2 genes.
The model file names no subsystems; reactions are grouped by the subsystem or pathway that their identifiers have in BiGG, VMH, KEGG or MetaCyc, so a group may be only a fragment of its pathway.

- D-Glucose 6-phosphate → 1D-myo-Inositol 1-phosphate in the cytosol. Myo Inositol 1 phosphate synthase (EC 5.5.1.4), no gene assigned.
- D-Glucose 6-phosphate ⇌ 1D-myo-Inositol 3-phosphate in the cytosol. 1D-myo-inositol-3-phosphate lyase (isomerizing) (EC 5.5.1.4), no gene assigned.
- H2O + 1D-myo-Inositol 3-phosphate → Myo-Inositol + Phosphate in the cytosol. 1D-myo-Inositol 3-phosphate phosphohydrolase (EC 3.1.3.25), encoded by k141_125_18 or k141_136_99.

Subsystem: Inositol phosphate metabolism